AGORA2 Sarcina nov ERR1022316: Cell wall biosynthesis
Organism: Sarcina nov ERR1022316
53 reactions and 23 genes.

- N-Acetyl-beta-D-mannosaminyl-1,4-N-acetyl-D- glucosaminyldiphosphoundecaprenol + 45 CDPglycerol ⇌ 45 CMP + 45 proton + Prenol-45n teichoic acid in the cytosol. CDP-glycerol polyglycerophosphate glycerophosphotransferase, no gene assigned.
- 45 D-alanine + 45 ATP + Prenol-45n teichoic acid → 45 AMP + 45 Water + 45 Diphosphate + Prenol-45n teichoic acid-alanine substituted in the cytosol. D-alanine-polyphosphoribitol ligase, no gene assigned.
- Peptidoglycan polymer (n-1 subunits) + Prenol-45n teichoic acid-alanine substituted ⇌ glycerol teichoic acid (n=45), linked, D-ala substituted + Undecaprenyl phosphate in the cytosol. Teichoic acid D-alanine substituted export, no gene assigned.
- UDP-N-acetyl-alpha-D-glucosamine(2-) + Undecaprenyl phosphate → UMP + Undecaprenyl diphospho N-acetyl-glucosamine in the cytosol. UDP-N-acetylglucosamine:undecaprenylphosphate N-acetylglucosamine -1-phosphate transferase (EC 2.7.8.33), encoded by ERR1022316.contigs.RAST.CDS.2063.
- Water + 30 UDP-N-acetyl-D-galactosamine(2-) + 30 UDPglucose ⇌ minor teichoic acid (acetylgalactosamine glucose phosphate, n=30) + 30 UDP + 30 UMP in the cytosol. Minor teichoic acid synthesis (n=30), no gene assigned.
- 45 UDP-N-acetyl-D-galactosamine(2-) + 45 UDP-D-glucuronate ⇌ 45 proton + teichuronic acid (GlcA + GalNac, 45 repeating unit) + 45 UDP + 45 UMP in the cytosol. teichuronic acid n=45 unlinked GalNAc-GlcA repeated, encoded by ERR1022316.contigs.RAST.CDS.3535 and unknown genes and ERR1022316.contigs.RAST.CDS.1415 and unknown genes.
- UDP-N-acetylmuramoyl-L-alanyl-gamma-D-glutamyl-L-lysyl-D-alanyl-D-alanine + Undecaprenyl phosphate → Undecaprenyl-diphospho-N-acetylmuramoyl-L-alanyl-gamma-D-glutamyl-L-lysyl-D-alanyl-D-alanine + UMP in the cytosol. phospho-N-acetylmuramoyl-pentapeptide-transferase (gamma-glutamate) (EC 2.7.8.13), encoded by ERR1022316.contigs.RAST.CDS.3521.
- Undecaprenyl-diphospho-N-acetylmuramoyl-L-alanyl-gamma-D-glutamyl-L-lysyl-D-alanyl-D-alanine + UDP-N-acetyl-alpha-D-glucosamine(2-) → proton + Undecaprenyl-diphospho-N-acetylmuramoyl-(N-acetylglucosamine)-L-alanyl-gamma-D-glutamyl-L-lysyl-D-alanyl-D-alanine + UDP in the cytosol. UDP-N-acetylglucosamine-N-acetylmuramyl-(pentapeptide)pyrophosphoryl-undecaprenol N-acetylglucosamine transferase (EC 2.4.1.227), encoded by ERR1022316.contigs.RAST.CDS.1750.
- ATP + Ammonium + Undecaprenyl-diphospho-N-acetylmuramoyl-(N-acetylglucosamine)-L-alanyl-gamma-D-glutamyl-L-lysyl-D-alanyl-D-alanine → ADP + proton + hydrogenphosphate + Undecaprenyl-diphospho-N-acetylmuramoyl-(N-acetylglucosamine)-L-alanyl-D-isoglutaminyl-L-lysyl-D-alanyl-D-alanine in the cytosol. glutamine synthetase (uaaGgla) (EC 6.3.1.2), encoded by ERR1022316.contigs.RAST.CDS.2613.
- Undecaprenyl phosphate + UDP-N-acetylmuramoyl-L-alanyl-D-glutamyl-meso-2,6-diaminopimeloyl-D-alanyl-D-alanine → Undecaprenyl-diphospho-N-acetylmuramoyl-L-alanyl-D-glutamyl-meso-2,6-diaminopimeloyl-D-alanyl-D-alanine + UMP in the cytosol. phospho-N-acetylmuramoyl-pentapeptide-transferase (meso-2,6-diaminopimelate) (EC 2.7.8.13), encoded by ERR1022316.contigs.RAST.CDS.3521.
- UDP-N-acetyl-alpha-D-glucosamine(2-) + Undecaprenyl-diphospho-N-acetylmuramoyl-L-alanyl-D-glutamyl-meso-2,6-diaminopimeloyl-D-alanyl-D-alanine → proton + Undecaprenyl-diphospho-N-acetylmuramoyl-(N-acetylglucosamine)-L-ala-D-glu-meso-2,6-diaminopimeloyl-D-ala-D-ala + UDP in the cytosol. UDP-N-acetylglucosamine-N-acetylmuramyl-(pentapeptide)pyrophosphoryl-undecaprenol N-acetylglucosamine transferase (EC 2.4.1.227), encoded by ERR1022316.contigs.RAST.CDS.1750.
- ATP + Ammonium + Undecaprenyl-diphospho-N-acetylmuramoyl-(N-acetylglucosamine)-L-ala-D-glu-meso-2,6-diaminopimeloyl-D-ala-D-ala → ADP + proton + hydrogenphosphate + Undecaprenyl-diphospho-N-acetylmuramoyl-(N-acetylglucosamine)-L-alanyl-D-glutaminyl-meso-2,6-diaminopimeloyl-D-alanyl-D-alanine in the cytosol. glutamine synthetase (uaagmda) (EC 6.3.1.2), encoded by ERR1022316.contigs.RAST.CDS.2613.
- Peptidoglycan polymer (n-1 subunits) + proton + Undecaprenyl-diphospho-N-acetylmuramoyl-(N-acetylglucosamine)-L-ala-D-glu-meso-2,6-diaminopimeloyl-D-ala-D-ala → Peptidoglycan polymer (n subunits) + Carbon dioxide + Undecaprenyl diphosphate in the cytosol. Peptidoglycan subunit synthesis, encoded by ERR1022316.contigs.RAST.CDS.1276.
- Water + Undecaprenyl diphosphate → proton + hydrogenphosphate + Undecaprenyl phosphate in the cytosol. undecaprenyl-diphosphatase (EC 3.6.1.27), encoded by ERR1022316.contigs.RAST.CDS.545.
- Peptidoglycan polymer (n-1 subunits) + Prenol-45n teichoic acid-glucose substituted ⇌ glycerol teichoic acid (n=45), linked, glucose substituted + Undecaprenyl phosphate in the cytosol. Teichoic acid glucose substituted export, no gene assigned.
- Peptidoglycan polymer (n-1 subunits) + Prenol-45n teichoic acid ⇌ glycerol teichoic acid (n=45), linked, unsubstituted + Undecaprenyl phosphate in the cytosol. Teichoic acid unsubstituted export, no gene assigned.
- Prenol-45n teichoic acid + 45 UDPglucose ⇌ 45 proton + Prenol-45n teichoic acid-glucose substituted + 45 UDP in the cytosol. Polyglycerol-phosphate alpha-glucosyltransferase, no gene assigned.
- Acetyl-CoA + D-Glucosamine 1-phosphate → N-Acetyl-D-glucosamine 1-phosphate + Coenzyme A + proton in the cytosol. glucosamine-1-phosphate N-acetyltransferase (EC 2.3.1.157), encoded by ERR1022316.contigs.RAST.CDS.1313 and ERR1022316.contigs.RAST.CDS.1313.
- ATP + Ammonium + Undecaprenyl-diphospho-N-acetylmuramoyl-(N-acetylglucosamine)-L-alanyl-D-glutamyl-L-lysyl-D-alanyl-D-alanine → ADP + proton + hydrogenphosphate + Undecaprenyl-diphospho-N-acetylmuramoyl-(N-acetylglucosamine)-L-alanyl-D-glutaminyl-L-lysyl-D-alanyl-D-alanine in the cytosol. glutamine synthetase (uaaAgld) (EC 6.3.1.2), encoded by ERR1022316.contigs.RAST.CDS.2613.
- Glycerol 3-phosphate + fa6coa,Iso-C16:0 CoA Isohexadecanoyl-CoA ⇌ 1-hexadecanoyl-sn-glycerol 3-phosphate + Coenzyme A in the cytosol. Hexadecanoyl(palmitoyl)-glycerol-3-phosphate O-acyltransferase, encoded by ERR1022316.contigs.RAST.CDS.3587 and ERR1022316.contigs.RAST.CDS.2281.
- 1,2-Diisoheptadecanoyl-sn-glycerol + UDPglucose ⇌ proton + Monoglucosyl-1,2 diisoheptadecanoylglycerol + UDP in the cytosol. isoheptadecanoyl-UDP-glucosyltransferase (monoglucosyl), encoded by ERR1022316.contigs.RAST.CDS.3079 or ERR1022316.contigs.RAST.CDS.1743.
- Monoglucosyl-1,2 diisoheptadecanoylglycerol + UDPglucose ⇌ Diglucosyl-1,2 diisoheptadecanoylglycerol + proton + UDP in the cytosol. isoheptadecanoyl-UDP-glucosyltransferase (diglucosyl), encoded by ERR1022316.contigs.RAST.CDS.1743 or ERR1022316.contigs.RAST.CDS.3079.
- 1,2-Diisopentadecanoyl-sn-glycerol + UDPglucose ⇌ proton + Monoglucosyl-1,2 diisopentadecanoylglycerol + UDP in the cytosol. isopentadecanoyl-UDP-glucosyltransferase (monoglucosyl), encoded by ERR1022316.contigs.RAST.CDS.3079 or ERR1022316.contigs.RAST.CDS.1743.
- Monoglucosyl-1,2 diisopentadecanoylglycerol + UDPglucose ⇌ Diglucosyl-1,2 diisopentadecanoylglycerol + proton + UDP in the cytosol. isopentadecanoyl-UDP-glucosyltransferase (diglucosyl), encoded by ERR1022316.contigs.RAST.CDS.1743 or ERR1022316.contigs.RAST.CDS.3079.
- 1,2-Diisotetradecanoyl-sn-glycerol + UDPglucose ⇌ proton + Monoglucosyl-1,2 diisotetradecanoylglycerol + UDP in the cytosol. isotetradecanoyl-UDP-glucosyltransferase (monoglucosyl), encoded by ERR1022316.contigs.RAST.CDS.1743 or ERR1022316.contigs.RAST.CDS.3079.
- Monoglucosyl-1,2 diisotetradecanoylglycerol + UDPglucose ⇌ Diglucosyl-1,2 diisotetradecanoylglycerol + proton + UDP in the cytosol. isotetradecanoyl-UDP-glucosyltransferase (diglucosyl), encoded by ERR1022316.contigs.RAST.CDS.1743 or ERR1022316.contigs.RAST.CDS.3079.
- 1,2-Diisohexadecanoyl-sn-glycerol + UDPglucose ⇌ proton + Monoglucosyl-1,2 diisohexadecanoylglycerol + UDP in the cytosol. isohexadecanoyl-UDP-glucosyltransferase (monoglucosyl), encoded by ERR1022316.contigs.RAST.CDS.1743 or ERR1022316.contigs.RAST.CDS.3079.
- Monoglucosyl-1,2 diisohexadecanoylglycerol + UDPglucose ⇌ Diglucosyl-1,2 diisohexadecanoylglycerol + proton + UDP in the cytosol. isohexadecanoyl-UDP-glucosyltransferase (diglucosyl), encoded by ERR1022316.contigs.RAST.CDS.3079 or ERR1022316.contigs.RAST.CDS.1743.
- 1,2-Diacyl-sn-glycerol (ditetradecanoyl, n-C14:0) + UDPglucose ⇌ proton + Monoglucosyl-1,2 dimyristoylglycerol + UDP in the cytosol. Myristoyl-UDP-glucosyltransferase monoglucosyl, encoded by ERR1022316.contigs.RAST.CDS.1743 or ERR1022316.contigs.RAST.CDS.3079.
- Monoglucosyl-1,2 dimyristoylglycerol + UDPglucose ⇌ Diglucosyl-1,2 dimyristoylglycerol + proton + UDP in the cytosol. Myristoyl-UDP-glucosyltransferase diglucosyl, encoded by ERR1022316.contigs.RAST.CDS.3079 or ERR1022316.contigs.RAST.CDS.1743.
- D-Glucosamine 1-phosphate ⇌ D-Glucosamine 6-phosphate in the cytosol. phosphoglucosamine mutase (EC 5.4.2.10), encoded by ERR1022316.contigs.RAST.CDS.4 or ERR1022316.contigs.RAST.CDS.134 or ERR1022316.contigs.RAST.CDS.1613.
- 1,2-Diacyl-sn-glycerol (dihexadecanoyl, n-C16:0) + UDPglucose ⇌ proton + Monoglucosyl-1,2 dipalmitoylglycerol + UDP in the cytosol. Palmitoyl-UDP-glucosyltransferase monoglucosyl, encoded by ERR1022316.contigs.RAST.CDS.3079 or ERR1022316.contigs.RAST.CDS.1743.
- Monoglucosyl-1,2 dipalmitoylglycerol + UDPglucose ⇌ Diglucosyl-1,2 dipalmitoylglycerol + proton + UDP in the cytosol. Palmitoyl-UDP-glucosyltransferase diglucosyl, encoded by ERR1022316.contigs.RAST.CDS.1743 or ERR1022316.contigs.RAST.CDS.3079.
- Glycerol 3-phosphate + Stearoyl-CoA (n-C18:0CoA) → 1-octadecanoyl-sn-glycerol 3-phosphate + Coenzyme A in the cytosol. Stearoyl-glycerol-3-phosphate O-acyltransferase, encoded by ERR1022316.contigs.RAST.CDS.3587 and ERR1022316.contigs.RAST.CDS.2281.
- 1,2-Diacyl-sn-glycerol (dioctadecanoyl, n-C18:0) + UDPglucose → proton + Monoglucosyl-1,2 distearoylglycerol + UDP in the cytosol. Stearoyl-UDP-glucosyltransferase monoglucosyl, encoded by ERR1022316.contigs.RAST.CDS.3079 or ERR1022316.contigs.RAST.CDS.1743.
- Monoglucosyl-1,2 distearoylglycerol + UDPglucose → Diglucosyl-1,2 distearoylglycerol + proton + UDP in the cytosol. Stearoyl-UDP-glucosyltransferase diglucosyl, encoded by ERR1022316.contigs.RAST.CDS.1743 or ERR1022316.contigs.RAST.CDS.3079.
- Glycerol 3-phosphate + Tetradecanoyl-CoA (n-C14:0CoA) ⇌ 1-tetradecanoyl-sn-glycerol 3-phosphate + Coenzyme A in the cytosol. Tetradecanoyl-CoA(myristoyl)-glycerol-3-phosphate O-acyltransferase, encoded by ERR1022316.contigs.RAST.CDS.3587 and ERR1022316.contigs.RAST.CDS.2281.
- dTDP-4-dehydro-6-deoxy-alpha-D-glucose(2-) → dTDP-4-dehydro-6-deoxy-L-mannose(2-) in the cytosol. DTDP-4-Dehydrorhamnose 3, 5-Epimerase (EC 5.1.3.13), encoded by ERR1022316.contigs.RAST.CDS.130.
- Myristoyllipoteichoic acid (n=24), linked, unsubstituted + 24 UDP-N-acetyl-alpha-D-glucosamine(2-) ⇌ 24 proton + Myristoyllipoteichoic acid (n=24), linked, N-acetyl-D-glucosamine + 24 UDP in the cytosol. myristoyl-lipoteichoic acid synthesis (n=24), linked, N-acetylglucosamine substituted (EC 2.7.8.-), encoded by ERR1022316.contigs.RAST.CDS.2063.
- Palmitoyllipoteichoic acid (n=24), linked, unsubstituted + 24 UDP-N-acetyl-alpha-D-glucosamine(2-) ⇌ 24 proton + Palmitoyllipoteichoic acid (n=24), linked, N-acetyl-D-glucosamine + 24 UDP in the cytosol. palmitoyl-lipoteichoic acid synthesis (n=24), linked, N-acetylglucosamine substituted (EC 2.7.8.-), encoded by ERR1022316.contigs.RAST.CDS.2063.
- Stearoyllipoteichoic acid (n=24), linked, unsubstituted + 24 UDP-N-acetyl-alpha-D-glucosamine(2-) ⇌ 24 proton + Stearoyllipoteichoic acid (n=24), linked, N-acetyl-D-glucosamine + 24 UDP in the cytosol. stearoyl-lipoteichoic acid synthesis (n=24), linked, N-acetylglucosamine substituted (EC 2.7.8.-), encoded by ERR1022316.contigs.RAST.CDS.2063.
- Anteisopentadecanoyllipoteichoic acid (n=24), linked, unsubstituted + 24 UDP-N-acetyl-alpha-D-glucosamine(2-) ⇌ Anteisopentadecanoyllipoteichoic acid (n=24), linked, N-acetyl-D-glucosamine + 24 proton + 24 UDP in the cytosol. anteisopentadecanoyl-lipoteichoic acid synthesis (n=24), linked, N-acetylglucosamine substituted (EC 2.7.8.-), encoded by ERR1022316.contigs.RAST.CDS.2063.
- Anteisoheptadecanoyllipoteichoic acid (n=24), linked, unsubstituted + 24 UDP-N-acetyl-alpha-D-glucosamine(2-) ⇌ Anteisoheptadecanoyllipoteichoic acid (n=24), linked, N-acetyl-D-glucosamine + 24 proton + 24 UDP in the cytosol. anteisoheptadecanoyl-lipoteichoic acid synthesis (n=24), linked, N-acetylglucosamine substituted (EC 2.7.8.-), encoded by ERR1022316.contigs.RAST.CDS.2063.
- Isotetradecanoyllipoteichoic acid (n=24), linked, unsubstituted + 24 UDP-N-acetyl-alpha-D-glucosamine(2-) ⇌ 24 proton + Isotetradecanoyllipoteichoic acid (n=24), linked, N-acetyl-D-glucosamine + 24 UDP in the cytosol. isotetradecanoyl-lipoteichoic acid synthesis (n=24), linked, N-acetylglucosamine substituted (EC 2.7.8.-), encoded by ERR1022316.contigs.RAST.CDS.2063.
- Isopentadecanoyllipoteichoic acid (n=24), linked, unsubstituted + 24 UDP-N-acetyl-alpha-D-glucosamine(2-) ⇌ 24 proton + Isopentadecanoyllipoteichoic acid (n=24), linked, N-acetyl-D-glucosamine + 24 UDP in the cytosol. isopentadecanoyl-lipoteichoic acid synthesis (n=24), linked, N-acetylglucosamine substituted (EC 2.7.8.-), encoded by ERR1022316.contigs.RAST.CDS.2063.
- Isohexadecanoyllipoteichoic acid (n=24), linked, unsubstituted + 24 UDP-N-acetyl-alpha-D-glucosamine(2-) ⇌ 24 proton + Isohexadecanoyllipoteichoic acid (n=24), linked, N-acetyl-D-glucosamine + 24 UDP in the cytosol. isohexadecanoyl-lipoteichoic acid synthesis (n=24), linked, N-acetylglucosamine substituted (EC 2.7.8.-), encoded by ERR1022316.contigs.RAST.CDS.2063.
- Isoheptadecanoyllipoteichoic acid (n=24), linked, unsubstituted + 24 UDP-N-acetyl-alpha-D-glucosamine(2-) ⇌ 24 proton + Isoheptadecanoyllipoteichoic acid (n=24), linked, N-acetyl-D-glucosamine + 24 UDP in the cytosol. isoheptadecanoyl-lipoteichoic acid synthesis (n=24), linked, N-acetylglucosamine substituted (EC 2.7.8.-), encoded by ERR1022316.contigs.RAST.CDS.2063.
- proton + Nicotinamide adenine dinucleotide phosphate - reduced + UDP-N-acetyl-3-O-(1-carboxyvinyl)-D-glucosamine → Nicotinamide adenine dinucleotide phosphate + UDP-N-acetylmuramate in the cytosol. UDP-N-acetylenolpyruvoylglucosamine reductase (EC 1.1.1.158), encoded by ERR1022316.contigs.RAST.CDS.3198.
- L-alanine + ATP + UDP-N-acetylmuramate → ADP + proton + hydrogenphosphate + UDP-N-acetylmuramoyl-L-alanine in the cytosol. UDP-N-acetylmuramoyl-L-alanine synthetase (EC 6.3.2.8), encoded by ERR1022316.contigs.RAST.CDS.1316.
- ATP + D-Glutamate + UDP-N-acetylmuramoyl-L-alanine → ADP + proton + hydrogenphosphate + UDP-N-acetylmuramoyl-L-alanyl-D-glutamate in the cytosol. UDP-N-acetylmuramoyl-L-alanyl-D-glutamate synthetase (EC 6.3.2.9), encoded by ERR1022316.contigs.RAST.CDS.1286.
- meso-2,6-Diaminoheptanedioate + ATP + UDP-N-acetylmuramoyl-L-alanyl-D-glutamate → ADP + proton + hydrogenphosphate + UDP-N-acetylmuramoyl-L-alanyl-D-gamma-glutamyl-meso-2,6-diaminopimelate in the cytosol. UDP-N-acetylmuramoyl-L-alanyl-D-glutamyl-meso-2,6-diaminopimelate synthetase (EC 6.3.2.13), encoded by ERR1022316.contigs.RAST.CDS.2499.
- D-Alanyl-D-alanine + ATP + UDP-N-acetylmuramoyl-L-alanyl-D-gamma-glutamyl-meso-2,6-diaminopimelate → ADP + proton + hydrogenphosphate + UDP-N-acetylmuramoyl-L-alanyl-D-glutamyl-meso-2,6-diaminopimeloyl-D-alanyl-D-alanine in the cytosol. UDP-N-acetylmuramoyl-L-alanyl-D-glutamyl-meso-2,6-diaminopimeloyl-D-alanyl-D-alanine synthetase (EC 6.3.2.15), no gene assigned.
- Farnesyl diphosphate + 8 Isopentenyl diphosphate → 8 Diphosphate + Undecaprenyl diphosphate in the cytosol. Undecaprenyl diphosphate synthase (EC 2.5.1.31), encoded by ERR1022316.contigs.RAST.CDS.3562 or ERR1022316.contigs.RAST.CDS.1364.